Pathway: Lipopolysaccharide biosynthesis - Myroides sp. JBRI-B21084
KEGG pathway mcla00540
Organism: Myroides sp. JBRI-B21084 (Prokaryotes > Bacteria > Bacteroidota > Myroides)
Projected from a reference pathway through KEGG orthologs, so not all of it need apply to this organism.
Class: Metabolism > Glycan biosynthesis and metabolism

Lipopolysaccharide (LPS) is the major component of the outer membrane of Gram-negative bacteria consisting of three domains: a hydrophobic anchor called lipid A, a non-repeating core oligosaccharide (OS) and a repetitive glycan polymer called O-antigen or O-polysaccharide (O-PS). The enzymes for the biosynthesis of lipid A are well conserved among Gram-negative bacterial species. The core OS connecting lipid A with O-antigen is divided into inner and outer parts. Five core types, K-12 and R1-R4, are identified in Escherichia coli, with the common inner part composed of Kdo (ketodeoxyoctulosonic acid) and Hep (heptose) residues and the outer part made of various sugar residues. O-antigen is the most variable part used for serotyping of pathogenic Escherichia coli, where about 170 types are known. All three domains are involved in toxicity, pathogenicity, antimicrobial resistance and other activities.

## KDO2-lipid A biosynthesis, Raetz pathway, LpxL-LpxM type (module M00060, partly present)
1) UDP-N-acetyl-alpha-D-glucosamine => UDP-3-O-(3-hydroxytetradecanoyl)-N-acetylglucosamine. (3R)-3-Hydroxytetradecanoyl-[acyl-carrier protein] + UDP-N-acetyl-alpha-D-glucosamine <=> Acyl-carrier protein + UDP-3-O-(3-hydroxytetradecanoyl)-N-acetylglucosamine (R04567, EC 2.3.1.129). Catalysed by UDP-N-acetylglucosamine acyltransferase: lpxA (P3875_05695).
2) UDP-3-O-(3-hydroxytetradecanoyl)-N-acetylglucosamine => UDP-3-O-(3-hydroxytetradecanoyl)-D-glucosamine. UDP-3-O-(3-hydroxytetradecanoyl)-N-acetylglucosamine + H2O <=> UDP-3-O-(3-hydroxytetradecanoyl)-D-glucosamine + Acetate (R04587, EC 3.5.1.108). Catalysed by UDP-3-O-[3-hydroxymyristoyl] N-acetylglucosamine deacetylase / 3-hydroxyacyl-[acyl-carrier-protein] dehydratase: P3875_05700.
3) UDP-3-O-(3-hydroxytetradecanoyl)-D-glucosamine => UDP-2,3-bis(3-hydroxytetradecanoyl)glucosamine. UDP-3-O-(3-hydroxytetradecanoyl)-D-glucosamine + (3R)-3-Hydroxytetradecanoyl-[acyl-carrier protein] <=> UDP-2,3-bis(3-hydroxytetradecanoyl)glucosamine + Acyl-carrier protein (R04550, EC 2.3.1.191). Catalysed by UDP-3-O-[3-hydroxymyristoyl] glucosamine N-acyltransferase: P3875_05685, lpxD (P3875_05705), lpxD (P3875_11435).
4) UDP-2,3-bis(3-hydroxytetradecanoyl)glucosamine => Lipid X. UDP-2,3-bis(3-hydroxytetradecanoyl)glucosamine + H2O <=> UMP + Lipid X (R04549, EC 3.6.1.54). Catalysed by UDP-2,3-diacylglucosamine hydrolase: P3875_02525.
5) UDP-2,3-bis(3-hydroxytetradecanoyl)glucosamine + Lipid X => Lipid A disaccharide. UDP-2,3-bis(3-hydroxytetradecanoyl)glucosamine + Lipid X <=> UDP + Lipid A disaccharide (R04606, EC 2.4.1.182). Catalysed by lipid-A-disaccharide synthase: lpxB (P3875_12095).
6) Lipid A disaccharide => 2,3,2'3'-Tetrakis(3-hydroxytetradecanoyl)-D-glucosaminyl-1,6-beta-D-glucosamine 1,4'-bisphosphate. ATP + Lipid A disaccharide <=> ADP + 2,3,2'3'-Tetrakis(3-hydroxytetradecanoyl)-D-glucosaminyl-1,6-beta-D-glucosamine 1,4'-bisphosphate (R04657, EC 2.7.1.130). Catalysed by tetraacyldisaccharide 4'-kinase: lpxK (P3875_04635).
7) 2,3,2'3'-Tetrakis(3-hydroxytetradecanoyl)-D-glucosaminyl-1,6-beta-D-glucosamine 1,4'-bisphosphate => 3-Deoxy-D-manno-octulosonyl-lipid IV(A). 2,3,2'3'-Tetrakis(3-hydroxytetradecanoyl)-D-glucosaminyl-1,6-beta-D-glucosamine 1,4'-bisphosphate + CMP-3-deoxy-D-manno-octulosonate <=> 3-Deoxy-D-manno-octulosonyl-lipid IV(A) + CMP (R04658, EC 2.4.99.12). Catalysed by 3-deoxy-D-manno-octulosonic-acid transferase: P3875_01005.
8) 3-Deoxy-D-manno-octulosonyl-lipid IV(A) => KDO2-lipid IVA. 3-Deoxy-D-manno-octulosonyl-lipid IV(A) + CMP-3-deoxy-D-manno-octulosonate <=> KDO2-lipid IVA + CMP (R05074, EC 2.4.99.13). Catalysed by 3-deoxy-D-manno-octulosonic-acid transferase: P3875_01005.
9) KDO2-lipid IVA => Lauroyl-KDO2-lipid IV(A). Reaction R05146. No gene is listed for this step.
10) Lauroyl-KDO2-lipid IV(A) => KDO2-lipid A. Reaction R05075. No gene is listed for this step.

## Further reactions
* 3-Deoxy-D-manno-octulosonyl-lipid IV(A) + CMP-3-deoxy-D-manno-octulosonate <=> Di[3-deoxy-D-manno-octulosonyl]-lipid IV(A) + CMP (R06285, EC 2.4.99.13). Catalysed by 3-deoxy-D-manno-octulosonic-acid transferase: P3875_01005.

## Other genes on the map
* P3875_01435: lipid
